Exchange/demand reaction in Escherichia coli TW09109
Subsystem of AGORA2 Escherichia coli TW09109, a genome-scale metabolic model of Escherichia coli TW09109, version 2.01. It holds 571 reactions and 105 genes.

1. Demand for ATP, Cytosolic
   ATP + H2O -> ADP + H+ + phosphate  (cytosol)

2. DNA replication
   -> DNA replication  (cytosol)
   Genes: unknown genes and ECTW09109_RS01095 and ECTW09109_RS06230 and ECTW09109_RS10390 and ECTW09109_RS06015 and ECTW09109_RS23460 and ECTW09109_RS02480 and unknown genes and ECTW09109_RS06160 and ECTW09109_RS09525 and ECTW09109_RS16245 and ECTW09109_RS02475 and unknown genes and (ECTW09109_RS19985 or ECTW09109_RS29010 or ECTW09109_RS00745) and ECTW09109_RS21205 and unknown gene and ECTW09109_RS17835 and ECTW09109_RS01930 and ECTW09109_RS02490 and ECTW09109_RS21965

3. Protein biosynthesis
   -> Protein biosynthesis  (cytosol)
   Genes: unknown gene and ECTW09109_RS20845 and ECTW09109_RS07875 and ECTW09109_RS13795 and ECTW09109_RS04715 and ECTW09109_RS13790 and ECTW09109_RS04640 and ECTW09109_RS13065 and ECTW09109_RS05420 and ECTW09109_RS04395 and ECTW09109_RS12960 and ECTW09109_RS0126330 and (ECTW09109_RS22865 or ECTW09109_RS01090 or ECTW09109_RS19625) and (ECTW09109_RS06870 or ECTW09109_RS00380) and ECTW09109_RS04625 and ECTW09109_RS04705 and ECTW09109_RS13805 and ECTW09109_RS04665 and ECTW09109_RS00030 and ECTW09109_RS04565 and ECTW09109_RS23440 and ECTW09109_RS13810 and ECTW09109_RS19080 and ECTW09109_RS11130 and unknown gene and ECTW09109_RS04885 and ECTW09109_RS04650 and ECTW09109_RS02990 and unknown gene and ECTW09109_RS04645 and ECTW09109_RS04630 and ECTW09109_RS04755 and ECTW09109_RS00025 and ECTW09109_RS04675 and ECTW09109_RS05230 and ECTW09109_RS04685 and ECTW09109_RS03325 and ECTW09109_RS04600 and ECTW09109_RS24225 and ECTW09109_RS04880 and ECTW09109_RS21195 and unknown gene and ECTW09109_RS0125485 and ECTW09109_RS05415 and ECTW09109_RS04655 and ECTW09109_RS08840 and ECTW09109_RS23535 and ECTW09109_RS04595 and ECTW09109_RS04620 and ECTW09109_RS00020 and ECTW09109_RS03320 and ECTW09109_RS0128485 and ECTW09109_RS24945 and ECTW09109_RS04635 and ECTW09109_RS02985 and ECTW09109_RS02470 and ECTW09109_RS04725 and ECTW09109_RS04615 and ECTW09109_RS09565 and ECTW09109_RS14195 and ECTW09109_RS04605 and ECTW09109_RS13800 and ECTW09109_RS04875 and ECTW09109_RS04710 and ECTW09109_RS05235 and ECTW09109_RS04690 and (ECTW09109_RS04700 or ECTW09109_RS22870) and ECTW09109_RS08395 and ECTW09109_RS04610 and ECTW09109_RS19255 and ECTW09109_RS04670 and ECTW09109_RS04660 and ECTW09109_RS06020 and ECTW09109_RS08380 and ECTW09109_RS05520 and ECTW09109_RS04680 and ECTW09109_RS04570

4. RNA transcription
   -> RNA transcription  (cytosol)
   Genes: ECTW09109_RS05500 and unknown gene and ECTW09109_RS09935 and unknown gene and ECTW09109_RS0128765 and ECTW09109_RS08390 and ECTW09109_RS04720 and ECTW09109_RS06010 and ECTW09109_RS06065 and ECTW09109_RS04895 and ECTW09109_RS04890 and unknown gene and ECTW09109_RS08570

Boundary reactions, cytosol, leaves the system: 4-Hydroxy-benzyl alcohol; 5-deoxyribose; 5-Methylthio-D-ribose; S-Adenosyl-4-methylthio-2-oxobutanoate; glycolaldehyde; Hydroquinone; Sodium; Biotin; 5-Deoxyadenosine; glycine betaine; KDO(2)-lipid IV(A) with laurate; [ThiS protein].

Boundary reactions, cytosol, both ways: 4,5-dihydroxy-2,3-pentanedione; Produced biomass; Peptidoglycan polymer (n-1 subunits); 5,6-Dimethylbenzimidazole; Sulfur; Thiocarboxy-[ThiS protein].

Boundary reactions, extracellular space, both ways: 1,5-Diaminopentane; 1-hydroxy S-ibuprofen; 1-hydroxy S-ibuprofen-glucuronide; 1-OH-midazolam-glucuronide; 1-OH-midazolam; 2-Dehydro-3-deoxy-D-gluconate; 2-Demethylmenaquinone 8; 2-hydroxy-atorvastatin-acid / ortho-hydroxy-atorvastatin acid; 2-hydroxy-atorvastatin-acyl-glucuronide; 2-hydroxy-atorvastatin-lactone / ortho-hydroxy-atorvastatin lactone; 2-hydroxy-atorvastatin-lactone-glucuronide; 2-hydroxy-S-ibuprofen; 2-hydroxy S-ibuprofen-glucuronide; 2-Oxobutanoate; 2-Hydroxycarbamazepine; 2-Hydroxy Carbamazepine Glucuronide; 2-Hydroxymetronidazole; 2-Hydroxymetronidazole Glucuronide; L-dopa; 3-hydroxy S-ibuprofen; 3-hydroxy S-ibuprofen-glucuronide; 3-methoxy-acetaminophen; 3-Hydroxycarbamazepine; 3-Hydroxy Carbamazepine Glucuronide; 3-Hydroxydesloratadine; 3-Hydroxydesloratadine Glucuronide; 3-Hydroxy N-Desethylamiodarone (3-Hydroxy_MDEA) (M8); 3-Hydroxy N-Desethylamiodarone Glucuronide (3-Hydroxy_MDEA_Glc) (M15); 3-Hydroxymorphinan; 3-Hydroxymorphinan O-Glucuronide; 4-Aminobutanoate; 4-Aminobenzoate; 4-Dehydroxytempol; 4-Dehydroxytempol 1-O-Glucuronide; 4-OH-midazolam-glucuronide; 4-Hydroxydiclofenac; 4-Hydroxydiclofenac Glucuronide; 4-Hydroxybenzyl Ketoprofen; 4-Hydroxybenzyl Ketoprofen Glucuronide; 4-Hydroxy Levamisole (M1); 4-Hydroxy Levamisole Glucuronide; 4-Hydroxymethamphetamine; 4-Hydroxymethamphetamine Glucuronide; 4-Hydroxypropanolol; 4-Hydroxypropranolol Glucuronide; 4-Hydroxytriazolam; 4-Hydroxy Triazolam Glucuronide; 4-Hydroxyvoriconazole; 4-Hydroxyvoriconazole Glucuronide; 4-OH-midazolam; 5-Aminosalicylic Acid (Mesalamine); 5-Fluorouracil; 5-Methyltetrahydrofolate; 5-Hydroxy-Sulfapyridine; 5-Hydroxy-Sulfapyridine-O-Glucuronide; 5-hydroxy-fluvastatin; 5-hydroxy-fluvastatin-glucuronide; 6-beta-OH-gliclazide; 6-beta-OH-gliclazide-glucuronide; 6-hydroxy-fluvastatin; 6-hydroxy-fluvastatin-glucuronide; 7-Aminoclonazepam; 7-beta-OH-gliclazide; 7-beta-OH-gliclazide-glucuronide; 7-Dehydrochenodeoxycholate; 3alpha,12alpha-Dihydroxy-7-oxo-5beta-cholanate; 7-hydroxy-Efavirenz; 7-hydroxy-Efavirenz Glucuronide; 8,14-Dihydroxyefavirenz; 8,14-Dihydroxyefavirenz Glucuronide; 8-hydroxy-Efavirenz; 8-hydroxy-Efavirenz Glucuronide; chenodeoxycholate; L-cysteate(1-); N-Hydroxylated Phenacetin; N-Hydroxylated Phenacetin Glucuronide; R-6-Hydroxywarfarin; R-6-Hydroxywarfarin Glucuronate; R-7-Hydroxywarfarin; R-7-Hydroxy Warfarin Glucuronate; R-8-Hydroxywarfarin; R-8-Hydroxywarfarin Glucuronate; S-4-Hydroxywarfarin; S-4-Hydroxywarfarin Glucuronate; S-6-Hydroxywarfarin; S-6-Hydroxywarfarin Glucuronate; Acetate; N-Acetyl-5-Aminosalicylic Acid; Acetyl 4-Aminobenzoylglycine; Acetyl 4-Aminobenzoylglycine Glucuronide; Acetaldehyde; N-acetyl-D-glucosamine; N-Acetylisoniazid; acetaminophen/ paracetamol; Acetaminophen Glucuronide; Acetaminophen glucuronide; Adenosine; Adenosylcobalamin; 2-Oxoglutarate; D-alanine; L-alanine; L-alanyl-L-aspartate; L-alanyl-L-glutamine; L-alanyl-L-glutamate; L-alanylglycine; L-alanyl-L-histidine; L-alanyl-L-leucine; L-alanyl-L-threonine; Allantoin; 4-Hydroxyalprazolam; 4-Hydroxyalprazolam Glucuronide; Alpha-Hydroxyalprazolam; Alpha-Hydroxyalprazolam Glucuronide; Desmethylalfentanil (AM14); Desmethylalfentanil Glucuronide (AM14 Glucuronide); AM1c (cyclosporine); AM1c-glucuronide (cyclosporine); N-(4-Hydroxyphenyl)Propanamide (AM5); N-(4-Hydroxyphenyl)Propanamide Glucuronide (AM5 Glucuronide); Desmethylnoralfentanil (AM6); Desmethylnoralfentanil Glucuronide (AM6 Glucuronide); Amiodarone; Carboxylamiodarone (M12); Carboxylamiodarone Glucuronide (M19); Amiodarone Glucuronide (M16); 4-Aminobenzoylglycine; 4-Aminobenzoylglycine Glucuronide; Oxidation Product Of M3 M6; Amantadine M6 Glucuronide; 7-Amino Nitrozepam; L-arabinose; Arbutin; L-arginine; L-asparagine; arsenite; arsenate; L-aspartate; atorvastatin-acid; atorvastatin-acyl-glucuronide / G2; atorvastatin-ether-glucuronide -G1; atorvastatin-lactone; atorvastatin-lactone-ether-glucuronide / G3; (Bis-(P-Hydroxyphenyl)-Pyridyl-2-Methane; Bis-(P-Hydroxy-Phenyl)-Pyridyl-2-Methane Glucuronide; BILR 355; BILR M10; BILR M12; BILR M14; BILR M15; BILR M16.

Boundary reactions, extracellular space, both ways: BILR M7; Bosentan; Bosentan Glucuronide; Biotin; butanesulfonate; benzoate; Benzoic Acid Glucuronide; Benzamide; calcium(2+); S-carboxy ibuprofen; S-carboxy ibuprofen glucuronide; Cob(I)alamin; Cob(II)alamin; Carbamazepine; Carbamazepine Glucuronide; Cadmium; CD6168; CD6168 Glucuronide; L-cysteinylglycine; Chloramphenicol; Chloramphenicol 3-Glucuronide; Choline; Cholate; Citrate; Chloride; Celecoxib; Carboxycelecoxib; Carboxycelecoxib Glucuronide; Celecoxib Glucuronide; Clopidogrel Carboxylic Acid; Clopidogrel Acyl-Beta-D-Glucuronide; Carbon dioxide; Co2+; L-Carnitine; cerivastatin-M1; cerivastatin-M23; cytosine; crotonobetaine; Cu2+; cerivastatin-M1-glucuronide; cerivastatin-M23-glucuronide; Cyanate; Cytidine; Clonazepam; Deaminated Amiodarone (M5); Deaminated Amiodarone Glucuronide (M14); 2-deoxyadenosine; Diclofenac; Diclofenac Acyl Glucuronide; Deoxycytidine; Di-N-Desethylamiodarone (DDEA); Di-N-Desethylamiodarone Glucuronide Conjugate (DDEA_Glc); Desmethylastemizole; Desmethylastemozole Glucuronide; Gemcitabine; 2,2-Difluorodeoxyuridine; Deoxyguanosine; 5,6-Dihydro-5-fluorouracil; 2,3-dihydroxicinnamic acid; 3-(2,3-Dihydroxyphenyl)propanoate; Digoxin; Digoxin 16-Glucuronide; Deoxyinosine; Deleobuvir; Deleobuvir Glucuronide; Dimethylamine; Dimethyl sulfide; Dimethyl sulfoxide; 5-O-Desmethyl Donepezil; 6-O-Desmethyldonepezil; Donepezil Metabolite M11; Donepezil Metabolite M12; Donepezil Metabolite M13; Donepezil Metabolite M14; Donepezil Metabolite M9; Etravarine Dihydroxylated (M4, M5, M6); Etravarine Dihydroxylated Glucuronide; Dihydroxyvoriconazole; Dihydroxyvoriconazole Glucuronide; Dopamine; 2-deoxy-D-ribose; Deoxyuridine; Dextrorphan; Dextrorphan O-Glucuronide; Efavirenz; Efavirenz Glucuronide; Eltrombopag; Eltrombopag Glucuronide (M2); Eltrombopag M3 (Glucuronide Conjugate); Eltrombopag M4 (Glucuronide Conjugate); Estradiol c; 17beta-estradiol 3-glucosiduronic acid; Estriol c; 16-Glucuronide-estriol; Estrone cytosol; estrone 3-glucosiduronic acid; Ethanolamine; ethanesulfonate; Ethanol; Ezetimibe; Ezetimibe Glucuronide; formaldehyde; 5-Fluorocytosine; Fe2+; Fe3+; Ferrichrome; Folate; Formate; D-Fructose; D-Fructuronate; L-Fucose 1-phosphate; Fumarate; fluvastatin; fluvstatin-glucuronide; des-isopropyl-dihydro-fluvastatin-tetranor; des-isopropyl-dihydro-fluvastatin-tetranor-glucuronide; D-Glucose 6-phosphate; D-Galactose; D-Galactarate; D-Galactonate; galactitol; D-Galacturonate; D-Glucosamine; gamma-butyrobetaine; glucuronide-conjugate of 3-methoxy-acetaminophen; D-glucose; D-gluconate; D-glucarate(2-); D-glucuronate; L-glutamine; Galantamine; Galantamine Glucuronide; L-glutamate; Glycine; Glycyl-L-asparagine; Glycyl-L-aspartate; glycine betaine; Glycerol; Glycerol 3-phosphate; Gly-Cys; Glycyl-L-glutamine; Glycyl-L-glutamate; Glycylleucine; Glycyl-L-methionine; Glycylphenylalanine; Glycylproline; Glycyl-L-tyrosine; Gemfibrozil; Gemfibrozil 1-O-Beta-Glucuronide; Gemfibrozil M1 (4-Ring Hydroxylated Metabolite).

Boundary reactions, extracellular space, both ways: Gemfibrozil M2 (Benzyl Alcohol Metabolite); Gemfibrozil M3 (Benzoic Acid Metabolite); M3 Glucuronide; M2 Glucuronide; M1 Glucuronide; Guanosine; glucuronide-thiomethyl-acetaminophen conjugate; proton; Hydrogen; Water; Hexadecanoate (n-C16:0); hexanesulfonate; Hg2+; L-histidine; Hesperetin; Hesperetin 3,7-Diglucuronide; Hesperetin 3-O-Glucuronide (Aglycone Of Hesperidin); Hesperetin 3-O-Sulfate; Hesperetin 3-O-Glucuronide 7-Sulfate; Hesperetin 7-O-Glucuronide (Aglycone Of Hesperidin); Hesperetin 7-O-Sulfate; Hesperetin 7-O-Glucuronide 3-Sulfate; Hypoxanthine; ibuprofen-S; ibuprofen acyl glucuronide; L-Idonate; L-isoleucine; Indomethacin; Indomethacin Glucuronide; indole-3-acetate; Indole; Inosine; Indinavir; Indanyl Glucuronide M1; Isethionic acid; Isoniazid; Isosorbide 5-Mononitrate; Isosorbide 5-Mononitrate 2-Beta-D-Glucuronide; potassium; Ketoprofen (2-(3-Benzoylphenyl)Propionic Acid); Ketoprofen Glucuronide; D-lactate; L-lactate; Lactulose; Lactose; L-leucine; Losartan-E3174/ losartan-M6; Losartan; Losartan-N1-glucuronide; Losartan-M4 (glucuronide derivative); Losartan-N2-glucuronide / Losartan-M7; L-lysine; L-malate; Maltose; Maltohexaose; maltotriose; D-Mannose; D-Mannose 6-phosphate; mannotriose (beta-1,4); Midazolam; Midazolam Glucuronide; Midazolam-Glucuronide; Melibiose; methanol; D-Methionine; L-methionine; L-methionyl-L-alanine; L-methionine-R-sulfoxide; L-Methionine Sulfoxide; magnesium; Misonidazole; Misonidazole Glucuronide; Mn2+; D-Mannitol; 3-(n-Morpholino)Propanesulfonic Acid; Menaquinone 7; Menaquinone 8; Morphine; Morphine 3-Glucuronide; Morphine 6-Glucuronide; methanesulfonate; Metronidazole; Metronidazole Beta-D-Glucuronide; Sodium; Nicotinate; Nicotinamide; Nitrosochloramphenicol; Ammonium; NMN; Nitrite; Nitrate; Nisoldipine (M5); Nisoldipine (M5) Glucuronide; Norverapamil; Norverapamil Glucuronide; Nitrazepam, Benzalin, Neozepam; O2; octadecanoate (n-C18:0); O-Desmethylepigalantamine; O-Desmethylepigalantamine Glucuronide; O-Desmethylgalantamine; O-Desmethylgalantamine Glucuronide; Etravarine Monohydroxylated (M1, M2, M3); Etravarine Monohydroxylated Glucuronide (M7); P-Hydroxyphenobarbital; Phenobarbital O-Glucuronide; Ornithine; phenylacetate; Lead; p-Cresol; L-phenylalanine; Protoheme; p-hydroxyphenylpropionic acid; 3-(3-Hydroxyphenyl)Propionate Glucuronide; Phenacetin Glucuronide; hydrogenphosphate; Pimelate; (R)-Pantothenate; Propionate; Diphosphate; Phenylpropanoate; L-proline; Probenecid; Probenecid Acyl Beta-D-Glucuronide; Prontosil; Prontosil Glucuronide; Propranolol; Propranolol Glucuronide; Paroxetine Mi; Paroxetine Mii; Paroxetine Mii Glucuronide; Paroxetine Mi Glucuronide; Putrescine; pitavastatin; pitavastatin-glucuronide; pravastatin; pravastatin glucuronide; Pyridoxamine; Pyridoxal; Pyridoxine; Ubiquinone-8; R406; Lactam N-Glucuronide Of R406; R529; Glucuronide R529; R788 (Fostamatinib); Regorafenib; regorafenib-N-ß-glucuronide; Repaglinide; Repaglinide Acyl-Beta-D-Glucuronide.

Boundary reactions, extracellular space, both ways: D-ribose; Riboflavin; SKF 104557 (N-Despropyl Ropinirole); SKF 104557 Carbamyl Glucuronide; SKF 96990; SKF 96990 Glucuronide; Hydroxy Ropinirole; SKF 89124 Glucuronide; rosuvastatin; rosuvastatin-glucuronide; Salicin; Sb-611855 (Intermediate Of M3); Sb_Y (Intermediate Of M4); D-glucitol; SCH 488128; SCH 57871; SCH 57871 Glucuronide; selenate; selenite; D-serine; L-serine; Nw 1689 (N-Dealkylated Safinamide); Nw 1689 Acyl Glucuronide; Sulfathiazole; Sulfathiazole Glucuronide; Siroheme; simvastatin-acyl-glucuronide; 2-Sulfamoylacetylphenol; 2-Sulfamoylacetylphenol Glucuronide; simvastatin dihydroxy acid form; SN-38; SN38 glucuronide; sulfate; Spermidine; Sulfinpyrazone; Sulfinpyrazone Glucuronide; Sulfinpyrazone Sulfone; Sulfinpyrazone Sulfone Glucuronide; Sitagliptin; Sitagliptin M3 (Ether Glucuronide Conjugate Of A Hydroxylated Derivative); Sitagliptin M4 (N-Carbomyl Glucuronide Conjugate); Succinate; Sucrose; sulfoacetate; D-Tagaturonate; N-(2-Methyl-3-Chlorophenyl)-Anthranilic Acid; Taurine; Troglitazone; Troglitazone Glucuronide; 5,6,7,8-Tetrahydrofolate; Thiamin; L-threonine; thiomethyl-sulphoxide-conjugate-acetaminophen; Thymidine; Tolfenamic Acid; Tolfenamic Acid 1A; Tolfenamic Acid 1B; Tolfenamic Acid 1X; Tolfenamic Acid 2; Tolfenamic Acid 2A; Tolfenamic Acid 3; Tolfenamic Acid 4; N-(2-Hydroxymethyl-3-Chlorophenyl)-Anthranilic Acid; N-(2-Hydroxymethyl-3-Chloro-4-Hydroxyphenyl)-Anthranilic Acid; N-(2-Formyl-3-Chlorophenyl) Anthranilic Acid; N-(2-Methyl-3- Chloro-4-Hydroxyphenyl)-Anthranilic Acid; Tolfenamic Acid M4A; N-(2-Methyl-3-Chloro-5-Hydroxyphenyl)-Anthranilic Acid; Tolfenamic Acid M5A; Tolfenamic Acid M5B; N-(2-Carboxy-3-Chlorophenyl)-Anthranilic Acid; N-(2-Methyl-3-Chloro-4-Metoxyphenyl)-Anthranilic Acid; Telmisartan; Telmisartan Glucuronide; trimethylamine; thiomethyl-conjugate-acetaminophen; Trimethylamine N-oxide; Tolcapone; Tolcapone N-Acetyl Amino Metabolite; Tolcapone N-Acetyl Amino Glucuronide; Tolcapone Amine Derivative; Tolcapone Amine Glucuronide; Tolcapone 3-Beta-D-Glucuronide; Tempol 1-O-Glucuronide And 4-O-Glucoside; Tempol 4-O-Glucoside; Tempol 4-O-Glucuronide; Tempol Hydroxylamine; Trehalose; L-tryptophan; thiomethyl-sulphoxide-acetaminophen-glucuronide; thiosulfate(2-); tetradecanoate (n-C14:0); L-tyrosine; uracil; Uridine; L-valine; Xanthine; aldehydo-D-xylose; Zinc.